One subsystem of Path2Models BMID000000141460, a genome-scale metabolic model of Methanobacterium sp. (strain SWAN-1): 10 reactions and 26 genes.
The model assigns no subsystems; reactions are grouped by the KEGG pathway of their KEGG reaction, so a group may be only a fragment of its pathway. Arrows are two-way because the pipeline did not curate directions.

1. acetyl-CoA:acetoacetyl-CoA C-acetyltransferase (thioester-hydrolysing, carboxymethyl-forming), EC 2.3.3.10, 4.1.3.5
   H(+) + CoA + (3S)-3-hydroxy-3-methylglutaryl-CoA(5-) <=> acetoacetyl-CoA(4-) + H2O + acetyl-CoA(4-)  (intracellular)
   Genes: MSWAN_RS04470 [MSWAN_0894]
   KEGG R01978

2. Acetyl-CoA:acetyl-CoA C-acetyltransferase, EC 2.3.1.16, 2.3.1.9
   CoA + acetoacetyl-CoA(4-) <=> 2 acetyl-CoA(4-)  (intracellular)
   Genes: MSWAN_RS04475 [MSWAN_0895]
   KEGG R00238

3. pyruvate:ferredoxin 2-oxidoreductase (CoA-acetylating), EC 1.2.7.-, 1.2.7.1
   H(+) + CO(2) + reduced ferredoxin + acetyl-CoA(4-) <=> CoA + oxidized ferredoxin + pyruvate  (intracellular)
   Genes: porC [MSWAN_1905] or porD [MSWAN_1906] or porA [MSWAN_1907] or porB [MSWAN_1908] or MSWAN_RS02940 [MSWAN_0587] or MetaCyc_GHW8_191_MONOMER or MetaCyc_GHW8_1944_MONOMER or MetaCyc_GHW8_1943_MONOMER or MetaCyc_GHW8_1945_MONOMER or MetaCyc_GHW8_1946_MONOMER
   KEGG R01196

4. pyruvate:pyruvate acetaldehydetransferase (decarboxylating), EC 2.2.1.6, 4.1.3.18
   H(+) + 2 pyruvate <=> CO(2) + 2-acetyllactate  (intracellular)
   Genes: MSWAN_RS09055 [MSWAN_1836] or ilvN [MSWAN_2434] or MSWAN_RS12090 [MSWAN_2435] or MetaCyc_GHW8_2491_MONOMER or MetaCyc_GHW8_617_MONOMER or MetaCyc_GHW8_1870_MONOMER or MetaCyc_GHW8_2492_MONOMER
   KEGG R00006, R00226

5. L-glutamate 1-carboxy-lyase (4-aminobutanoate-forming), EC 4.1.1.15, 4.1.1.19
   H(+) + L-glutamate <=> CO(2) + 4-aminobutanoate  (intracellular)
   Genes: gad [MSWAN_0168] or MetaCyc_GHW8_170_MONOMER
   KEGG R00261

6. Acetyl-CoA:formate C-acetyltransferase, EC 1.97.1.4, 2.3.1.54
   CoA + pyruvate <=> acetyl-CoA(4-) + formate  (intracellular)
   Genes: MSWAN_RS02940 [MSWAN_0587] or porC [MSWAN_1905] or porD [MSWAN_1906] or porA [MSWAN_1907] or porB [MSWAN_1908]
   KEGG R00212

7. butanoyl-CoA:phosphate butanoyltransferase, EC 2.3.1.19
   CoA + butanoyl phosphate(2-) <=> butanoyl-CoA + phosphate  (intracellular)
   Genes: MSWAN_RS07840 [MSWAN_1580] or MetaCyc_GHW8_1613_MONOMER
   KEGG R01174

8. Succinate:ubiquinone oxidoreductase, EC 1.3.5.1
   succinate(2-) + Ubiquinone <=> Ubiquinol + fumarate(2-)  (intracellular)
   Genes: tfrA [MSWAN_0058] or tfrB [MSWAN_1693] or MSWAN_RS11835 [MSWAN_2385]
   KEGG R02164

9. R03544, EC 1.1.1.-
   H(+) + NADH(2-) + butanal <=> butan-1-ol + NAD(+)  (intracellular)
   KEGG R03544

10. R03545, EC 1.1.1.-
   H(+) + butanal + NADPH <=> butan-1-ol + NADP(+)  (intracellular)
   KEGG R03545

Genes: porC, porD, porA, porB, MSWAN_RS02940, MetaCyc_GHW8_191_MONOMER, MetaCyc_GHW8_1944_MONOMER, MetaCyc_GHW8_1943_MONOMER, MetaCyc_GHW8_1945_MONOMER, MetaCyc_GHW8_1946_MONOMER, MSWAN_RS04475, MSWAN_RS04470, gad, MetaCyc_GHW8_170_MONOMER, MSWAN_RS09055, ilvN, MSWAN_RS12090, MetaCyc_GHW8_2491_MONOMER, MetaCyc_GHW8_617_MONOMER, MetaCyc_GHW8_1870_MONOMER, MetaCyc_GHW8_2492_MONOMER, MSWAN_RS07840, MetaCyc_GHW8_1613_MONOMER, tfrA, tfrB, MSWAN_RS11835

Subsystem: Butanoate metabolism